Generated by homology with MetaCyc database (JunGeng/Microbiota-D3): queuosine biosynthesis
Organism: Mitsuokella multacida DSM 20544
3 reactions and 3 genes.

reaction | equation | compartment | EC | gene rule | PMID
tRNA-guanine transglycosylase | preQ1 + 16S rRNA guanine → guanine + a 7-aminomethyl-7-deazaguanine at position 34 of a tRNA containing GUN anticodon | system | 2.4.2.29 | tgt | -
tRNA preQ134 S-adenosylmethionine ribosyltransferase-isomerase | S-Adenosyl-L-methionine + a 7-aminomethyl-7-deazaguanine at position 34 of a tRNA containing GUN anticodon → adenine + L-methionine + H+ + a tRNA epoxyqueuosine | system | 2.4.99.17 | queA | -
epoxyqueuosine reductase | A(H2) + a tRNA epoxyqueuosine → an oxidized electron carrier + H2O + a queuosine34 in tRNA | system | 1.17.99.6 | MITSMUL_RS02595 | -